One subsystem of Cola_base (Unsaif/metabolic_modelling_advancements), a genome-scale metabolic model of an organism or community that the file does not name: 19 reactions and 24 genes.
The model file names no subsystems; reactions are grouped by the subsystem or pathway that their identifiers have in BiGG, VMH, KEGG or MetaCyc, so a group may be only a fragment of its pathway.

1. 3-deoxy-D-arabino-heptulosonate 7-phosphate synthetase, EC 2.5.1.54
   D-Erythrose 4-phosphate + H2O + Phosphoenolpyruvate → 2-Dehydro-3-deoxy-D-arabino-heptonate 7-phosphate + Phosphate  (cytosol)
   Genes: WP_015263985.1 or WP_015266314.1

2. 3-dehydroquinate synthase, EC 4.2.3.4
   2-Dehydro-3-deoxy-D-arabino-heptonate 7-phosphate → 3-Dehydroquinate + Phosphate  (cytosol)
   Genes: WP_015263986.1

3. 3-dehydroquinate dehydratase, irreversible, EC 4.2.1.10
   3-Dehydroquinate → 3-Dehydroshikimate + H2O  (cytosol)
   Genes: WP_015265631.1

4. Shikimate dehydrogenase, EC 1.1.1.282
   3-Dehydroshikimate + H+ + Nicotinamide adenine dinucleotide phosphate - reduced ⇌ Nicotinamide adenine dinucleotide phosphate + Shikimate  (cytosol)
   Genes: WP_015264980.1

5. Shikimate kinase, EC 2.7.1.71
   ATP + Shikimate → ADP + H+ + Shikimate 5-phosphate  (cytosol)
   Genes: WP_015264005.1

6. 3-phosphoshikimate 1-carboxyvinyltransferase, EC 2.5.1.19
   Phosphoenolpyruvate + Shikimate 5-phosphate ⇌ 5-O-(1-Carboxyvinyl)-3-phosphoshikimate + Phosphate  (cytosol)
   Genes: WP_015263987.1

7. Chorismate synthase, EC 4.2.3.5
   5-O-(1-Carboxyvinyl)-3-phosphoshikimate → Chorismate + Phosphate  (cytosol)
   Genes: WP_015265346.1

8. Anthranilate synthase, EC 4.1.3.27
   Chorismate + L-Glutamine → Anthranilate + L-Glutamate + H+ + Pyruvate  (cytosol)
   Genes: WP_015266306.1 or WP_015266309.1 or (WP_015264502.1 and WP_015266138.1) or (WP_015264502.1 and WP_015266306.1) or (WP_015266306.1 and WP_015266308.1)

9. Anthranilate phosphoribosyltransferase, EC 2.4.2.18
   Anthranilate + 5-Phospho-alpha-D-ribose 1-diphosphate → Diphosphate + N-(5-Phospho-D-ribosyl)anthranilate  (cytosol)
   Genes: WP_015266306.1 or WP_015266309.1

10. Phosphoribosylanthranilate isomerase (irreversible), EC 5.3.1.24
   N-(5-Phospho-D-ribosyl)anthranilate → 1-(2-Carboxyphenylamino)-1-deoxy-D-ribulose 5-phosphate  (cytosol)
   Genes: WP_015266311.1

11. Indole-3-glycerol-phosphate synthase, EC 4.1.1.48
   1-(2-Carboxyphenylamino)-1-deoxy-D-ribulose 5-phosphate + H+ → C'-(3-Indolyl)-glycerol 3-phosphate + CO2 + H2O  (cytosol)
   Genes: WP_015266310.1 or WP_015266311.1

12. Tryptophan synthase (indoleglycerol phosphate), EC 4.2.1.20
   C'-(3-Indolyl)-glycerol 3-phosphate + L-Serine → Glyceraldehyde 3-phosphate + H2O + L-Tryptophan  (cytosol)
   Genes: WP_015266313.1 or (WP_015266312.1 and WP_015266313.1)

13. Tryptophan synthase (indoleglycerol phosphate), EC 4.2.1.20
   C'-(3-Indolyl)-glycerol 3-phosphate → Glyceraldehyde 3-phosphate + Indole  (cytosol)
   Genes: WP_015266313.1

14. Tryptophan synthase (indole), EC 4.2.1.20
   Indole + L-Serine → H2O + L-Tryptophan  (cytosol)
   Genes: WP_015266312.1

15. Phenylalanine transaminase, EC 2.6.1.9
   2-Oxoglutarate + L-Phenylalanine ⇌ L-Glutamate + Phenylpyruvate  (cytosol)
   Genes: WP_015263989.1 or WP_015264518.1 or WP_015265453.1 or WP_015266648.1 or WP_041739222.1

16. Tyrosine transaminase, EC 2.6.1.1, 2.6.1.5, 2.6.1.57
   2-Oxoglutarate + L-Tyrosine ⇌ 3-(4-Hydroxyphenyl)pyruvate + L-Glutamate  (cytosol)
   Genes: WP_015263989.1 or WP_015264518.1 or WP_015265453.1 or WP_015266648.1 or WP_041739222.1

17. Chorismate mutase, EC 5.4.99.5
   Chorismate → Prephenate  (cytosol)
   Genes: WP_015263985.1 or WP_015263988.1 or WP_015266314.1

18. Prephenate dehydrogenase, EC 1.3.1.12
   Nicotinamide adenine dinucleotide + Prephenate → 3-(4-Hydroxyphenyl)pyruvate + CO2 + Nicotinamide adenine dinucleotide - reduced  (cytosol)
   Genes: WP_015263990.1

19. Prephenate dehydratase, EC 4.2.1.91
   H+ + Prephenate → CO2 + H2O + Phenylpyruvate  (cytosol)
   Genes: WP_015263988.1

Subsystem: Tyrosine, Tryptophan, and Phenylalanine Metabolism